Cardiolipin Biosynthesis CL(14:0/14:1(11Z)/18:0/26:1(9Z)) (PW008410)

Organism: Saccharomyces cerevisiae S288C
Source: YMDB

Proteins:
Probable 1-acyl-sn-glycerol-3-phosphate acyltransferase (SLC1, YDL052C, P33333); Glycerol-3-phosphate O-acyltransferase 1 (GPT1, YBL011W, P32784); Glycerol-3-phosphate O-acyltransferase 2 (GPT2, YKR067W, P36148); Lysophospholipid acyltransferase (ALE1, YOR175C, Q08548); CDP-diacylglycerol--glycerol-3-phosphate 3-phosphatidyltransferase (PGS1, YCL004W, P25578); Phosphatidate cytidylyltransferase (CDS1, YBR029C, P38221); Cardiolipin synthase (CRD1, YDL142C, Q07560); Lipase 5 (TGL5, YOR081C, Q12043); Lipase 4 (TGL4, YKR089C, P36165); Phosphatidylglycerophosphatase GEP4, mitochondrial (GEP4, YHR100C, P38812); Taz1p (N1NWI7); Cld1p (N1P9W4); Mitochondrial distribution and morphology protein 35 (MDM35, YKL053C-A, O60200); Mitochondrial distribution and morphology protein 10 (MDM10, YAL010C, P18409); Maintenance of mitochondrial morphology protein 1 (MMM1, YLL006W, P41800); Mitochondrial distribution and morphology protein 34 (MDM34, YGL219C, P53083); Phosphatidate cytidylyltransferase, mitochondrial (TAM41, YGR046W, P53230); Protein UPS1, mitochondrial (UPS1, YLR193C, Q05776); Lysophosphatidic acid:oleoyl-CoA acyltransferase 1 (LOA1, YPR139C, Q06508); Mitochondrial distribution and morphology protein 12 (MDM12, YOL009C, Q92328)

Metabolites:
Coenzyme A; Glycerol 3-phosphate; Pyrophosphate; LPA(16:0/0:0); Cytidine triphosphate; Palmityl-CoA; Dihydroxyacetone phosphate; Cytidine monophosphate; NADPH; NADP; hexadec-2-enoyl-CoA; palmitoyl-CoA; hydron; water; phosphate; PA(16:0/16:1(9Z)); CL(14:0/14:1(11Z)/18:0/26:1(9Z)); 1-MLCL(0:0/16:0/16:0/16:0); 2-MLCL(16:0/16:0/16:0/0:0); CDP-DG(14:0/14:1(11Z)); CDP-DG(18:0/26:1(9Z)); PA(14:0/14:1(11Z)); PGP(16:0/16:0); PG(16:0/16:0); Glycerone phosphate

Reactions of these enzymes among the pathway's metabolites:
1. PA(14:0/14:1(11Z)) + Hydrogen Ion + Cytidine triphosphate => Pyrophosphate + CDP-DG(14:0/14:1(11Z)); enzyme: Phosphatidate cytidylyltransferase (CDS1), Phosphatidate cytidylyltransferase, mitochondrial (TAM41)
2. CDP-DG(14:0/14:1(11Z)) + Glycerol 3-phosphate => PGP(16:0/16:0) + Hydrogen Ion + Cytidine monophosphate; enzyme: CDP-diacylglycerol--glycerol-3-phosphate 3-phosphatidyltransferase (PGS1)
3. PGP(16:0/16:0) + water => phosphate + PG(16:0/16:0); enzyme: Phosphatidylglycerophosphatase GEP4, mitochondrial (GEP4)
4. PG(16:0/16:0) + CDP-DG(18:0/26:1(9Z)) => Cytidine monophosphate + Hydrogen Ion + CL(14:0/14:1(11Z)/18:0/26:1(9Z)); enzyme: Cardiolipin synthase (CRD1)
5. CL(14:0/14:1(11Z)/18:0/26:1(9Z)) => 1-MLCL(0:0/16:0/16:0/16:0); enzyme: Cld1p (N1P9W4)
6. 2-MLCL(16:0/16:0/16:0/0:0) => CL(14:0/14:1(11Z)/18:0/26:1(9Z)); enzyme: Taz1p (N1NWI7)